Nucleotide salvage pathway in Salmonella enterica subsp enterica serovar Enteritidis str 607307 2
Subsystem of AGORA2 Salmonella enterica subsp enterica serovar Enteritidis str 607307 2, a genome-scale metabolic model of Salmonella enterica subsp enterica serovar Enteritidis str 607307 2, version 2.01. It holds 4 reactions and 4 genes.

1. Adenine Phosphoribosyltransferase, EC 2.4.2.7, 2.4.2.8
   Adenine + 5-Phospho-alpha-D-ribose 1-diphosphate -> AMP + Diphosphate  (cytosol)
   Genes: SEEE3072_RS31035
   Rhea 16612; KEGG R00190; MetaNetX MNXR95482

2. Guanine Phosphoribosyltransferase, EC 2.4.2.22, 2.4.2.7, 2.4.2.8
   Guanine + 5-Phospho-alpha-D-ribose 1-diphosphate -> GMP + Diphosphate  (cytosol)
   Genes: SEEE3072_RS33470 or SEEE3072_RS31860
   Rhea 25427; KEGG R01229; MetaNetX MNXR100409

3. Hypoxanthine Phosphoribosyltransferase (Hypoxanthine), EC 2.4.2.8
   Hypoxanthine + 5-Phospho-alpha-D-ribose 1-diphosphate -> IMP + Diphosphate  (cytosol)
   Genes: SEEE3072_RS33470
   Rhea 17976; KEGG R01132; MetaNetX MNXR100752

4. uracil phosphoribosyltransferase, EC 2.4.2.9
   5-Phospho-alpha-D-ribose 1-diphosphate + uracil -> Diphosphate + UMP  (cytosol)
   Genes: SEEE3072_RS24715 and unknown gene
   KEGG R00966; MetaNetX MNXR105142

Genes: SEEE3072_RS31035, SEEE3072_RS33470, SEEE3072_RS31860, SEEE3072_RS24715